Pathway: Nicotinate and nicotinamide metabolism - Picosynechococcus sp. PCC 7003
KEGG pathway syl00760
Organism: Picosynechococcus sp. PCC 7003 (Prokaryotes > Bacteria > Cyanobacteriota > Picosynechococcus)
The steps and any description are KEGG's general ones. This genome's genes are matched to them by orthology.
Class: Metabolism > Metabolism of cofactors and vitamins

NAD biosynthesis, aspartate => quinolinate => NAD (module M00115, complete in this genome)
(1) L-Aspartate => Iminoaspartate. L-Aspartate + Oxygen <=> Iminoaspartate + Hydrogen peroxide (R00481, EC 1.4.3.16). Catalysed by L-aspartate oxidase: AWQ21_01545.
(2) Iminoaspartate => Quinolinate. Quinolinate + 2 H2O + Orthophosphate <=> Iminoaspartate + Glycerone phosphate (R04292, EC 2.5.1.72). Catalysed by quinolinate synthase: AWQ21_08735.
(3) Quinolinate => Nicotinate D-ribonucleotide. Nicotinate D-ribonucleotide + Diphosphate + CO2 <=> Quinolinate + 5-Phospho-alpha-D-ribose 1-diphosphate (R03348, EC 2.4.2.19). Catalysed by nicotinate-nucleotide pyrophosphorylase (carboxylating): AWQ21_01925.
(4) Nicotinate D-ribonucleotide <=> Deamino-NAD+. ATP + Nicotinate D-ribonucleotide <=> Diphosphate + Deamino-NAD+ (R03005, EC 2.7.7.18). Catalysed by nicotinate-nucleotide adenylyltransferase: AWQ21_05235.
(5) Deamino-NAD+ => NAD+. ATP + Deamino-NAD+ + L-Glutamine + H2O <=> AMP + Diphosphate + NAD+ + L-Glutamate (R00257, EC 6.3.5.1). Catalysed by NAD+ synthase (glutamine-hydrolysing): AWQ21_09510.

Further reactions
* Succinate semialdehyde => Succinate. Succinate semialdehyde + NAD+ + H2O <=> Succinate + NADH + H+ (R00713, EC 1.2.1.16). Catalysed by succinate-semialdehyde dehydrogenase / glutarate-semialdehyde dehydrogenase: AWQ21_13950.
* Succinate semialdehyde => Succinate. Succinate semialdehyde + NADP+ + H2O <=> Succinate + NADPH + H+ (R00714, EC 1.2.1.16, 1.2.1.79). Catalysed by succinate-semialdehyde dehydrogenase / glutarate-semialdehyde dehydrogenase: AWQ21_13950.
* Nicotinate D-ribonucleotide <=> Nicotinate. Nicotinate D-ribonucleotide + Diphosphate + ADP + Orthophosphate <=> Nicotinate + 5-Phospho-alpha-D-ribose 1-diphosphate + ATP + H2O + H+ (R01724, EC 6.3.4.21). Catalysed by nicotinate phosphoribosyltransferase: AWQ21_02735.
* Nicotinate D-ribonucleotide => Nicotinate D-ribonucleoside. Nicotinate D-ribonucleotide + H2O <=> Nicotinate D-ribonucleoside + Orthophosphate (R03346, EC 3.1.3.5). Catalysed by 5'/3'-nucleotidase: AWQ21_02825, AWQ21_07305; 5'-nucleotidase / UDP-sugar diphosphatase: AWQ21_00315.
* Nicotinamide D-ribonucleotide <=> NAD+. ATP + Nicotinamide D-ribonucleotide <=> Diphosphate + NAD+ (R00137, EC 2.7.7.18). Catalysed by nicotinate-nucleotide adenylyltransferase: AWQ21_05235.
* NAD+ => NADP+. ATP + NAD+ <=> ADP + NADP+ (R00104, EC 2.7.1.23). Catalysed by NAD+ kinase: ppnK (AWQ21_01115), ppnK (AWQ21_11430).
* NAD+ <=> NADP+. NADPH + NAD+ + H+ <=> NADP+ + NADH + H+ (R13176, EC 7.1.1.1). Catalysed by proton-translocating NAD(P)+ transhydrogenase subunit alpha: AWQ21_04715, AWQ21_04720; proton-translocating NAD(P)+ transhydrogenase subunit beta: AWQ21_04725.
* Nicotinamide D-ribonucleotide => Nicotinamide-beta-riboside. Nicotinamide D-ribonucleotide + H2O <=> Nicotinamide-beta-riboside + Orthophosphate (R02323, EC 3.1.3.5). Catalysed by 5'/3'-nucleotidase: AWQ21_02825, AWQ21_07305; 5'-nucleotidase / UDP-sugar diphosphatase: AWQ21_00315.

Modules complete in this genome
* NAD biosynthesis, aspartate => quinolinate => NAD (M00115)
